One subsystem of AGORA2 Lactobacillus plantarum UCMA 3037, a genome-scale metabolic model of Lactobacillus plantarum UCMA 3037, version 2.01: 4 reactions and 4 genes.
Reactions are grouped by the subsystem they have in other AGORA2 strains.

1. 2-Isopentenyl-diphosphate:ATP delta2-isopentenyltransferase
   ATP + Dimethylallyl diphosphate + H+ <-> Isopentenyladenosine-5-triphosphate + Diphosphate  (cytoplasm)
   Genes: WP_003645467.1 or H073_RS05360

2. O-Acetyl-L-serine acetate-lyase (adding N6-substituted adenine)
   O-Acetyl-L-serine + trans-Zeatin <-> Acetate + H+ + Lupinate  (cytoplasm)
   Genes: aroF [WP_003644102.1]

3. 2-Isopentenyl-diphosphate:ADP delta2-isopentenyltransferase
   ADP + Dimethylallyl diphosphate + H+ <-> Isopnetenyladenosine-5-diphosphate + Diphosphate  (cytoplasm)
   Genes: H073_RS05360 or WP_003645467.1

4. 2-Isopentenyl-diphosphate:AMP delta2-isopentenyltransferase
   AMP + Dimethylallyl diphosphate + H+ <-> Isopentenyl-AMP + Diphosphate  (cytoplasm)
   Genes: C7M33_RS10965 [WP_003644123.1]

Subsystem: Zeatin biosynthesis